Cardiolipin Biosynthesis CL(16:1(9Z)/20:4(5Z,8Z,11Z,14Z)/22:5(7Z,10Z,13Z,16Z,19Z)/22:5(4Z,7Z,10Z,13Z,16Z)) (SMP0027802, PW028679)

Organism: Homo sapiens
Category: Metabolic

Description:
Cardiolipin (CL) is an important component of the inner mitochondrial membrane where it constitutes about 20% of the total lipid composition. It is essential for the optimal function of numerous enzymes that are involved in mitochondrial energy metabolism. (Wikipedia) Cardiolipin biosynthesis occurs mainly in the mitochondria, but there also exists an alternative synthesis route for CDP-diacylglycerol that takes place in the endoplasmic reticulum. This second route may supplement this pathway. All membrane-localized enzymes are coloured dark green in the image. First, dihydroxyacetone phosphate (or glycerone phosphate) from glycolysis is used by the cytosolic enzyme glycerol-3-phosphate dehydrogenase [NAD(+)] to synthesize sn-glycerol 3-phosphate. Second, the mitochondrial outer membrane enzyme glycerol-3-phosphate acyltransferase esterifies an acyl-group to the sn-1 position of sn-glycerol 3-phosphate to form 1-acyl-sn-glycerol 3-phosphate (lysophosphatidic acid or LPA). Third, the enzyme 1-acyl-sn-glycerol-3-phosphate acyltransferase converts LPA into phosphatidic acid (PA or 1,2-diacyl-sn-glycerol 3-phosphate) by esterifying an acyl-group to the sn-2 position of the glycerol backbone. PA is then transferred to the inner mitochondrial membrane to continue cardiolipin synthesis. Fourth, magnesium-dependent phosphatidate cytidylyltransferase catalyzes the conversion of PA into CDP-diacylglycerol. Fifth, CDP-diacylglycerol--glycerol-3-phosphate 3-phosphatidyltransferase synthesizes phosphatidylglycerophosphate (PGP). Sixth, phosphatidylglycerophosphatase and protein-tyrosine phosphatase dephosphorylates PGP to form phosphatidylglycerol (PG). Last, cardiolipin synthase catalyzes the synthesis of cardiolipin by transferring a phosphatidyl group from a second CDP-diacylglycerol to PG. It requires a divalent metal cation cofactor.

Steps:
1. NADH + Dihydroxyacetone phosphate + Hydrogen Ion => NAD + Glycerol 3-phosphate; catalysed by Glycerol-3-phosphate dehydrogenase [NAD(+)], cytoplasmic (GPD1)
2. Palmitoleyl-CoA + Glycerol 3-phosphate => Coenzyme A + LPA(16:1(9Z)/0:0); catalysed by Glycerol-3-phosphate acyltransferase 1, mitochondrial (GPAM)
3. LPA(16:1(9Z)/0:0) + Arachidonyl-CoA => Coenzyme A + PA(16:1(9Z)/20:4(5Z,8Z,11Z,14Z)); catalysed by 1-acyl-sn-glycerol-3-phosphate acyltransferase epsilon (AGPAT5)
4. Cytidine triphosphate + PA(16:1(9Z)/20:4(5Z,8Z,11Z,14Z)) => Pyrophosphate + CDP-DG(16:1(9Z)/20:4(5Z,8Z,11Z,14Z)); catalysed by Phosphatidate cytidylyltransferase 2 (CDS2); EC 2.7.7.41
5. CDP-DG(16:1(9Z)/20:4(5Z,8Z,11Z,14Z)) + Glycerol 3-phosphate => Cytidine monophosphate + PGP(16:1(9Z)/20:4(5Z,8Z,11Z,14Z)); catalysed by CDP-diacylglycerol--glycerol-3-phosphate 3-phosphatidyltransferase, mitochondrial (PGS1); EC 2.7.8.5
6. Water + PGP(16:1(9Z)/20:4(5Z,8Z,11Z,14Z)) => Phosphate + PG(16:1(9Z)/20:4(5Z,8Z,11Z,14Z)); catalysed by Phosphatidylglycerophosphatase and protein-tyrosine phosphatase 1 (PTPMT1)
7. CDP-DG(22:5(7Z,10Z,13Z,16Z,19Z)/22:5(4Z,7Z,10Z,13Z,16Z)) + PG(16:1(9Z)/20:4(5Z,8Z,11Z,14Z)) => Cytidine monophosphate + CL(16:1(9Z)/20:4(5Z,8Z,11Z,14Z)/22:5(7Z,10Z,13Z,16Z,19Z)/22:5(4Z,7Z,10Z,13Z,16Z)); catalysed by Cardiolipin synthase (CRLS1)

Linked pathways:
Glycolysis via Dihydroxyacetone phosphate

Proteins:
Phosphatidate cytidylyltransferase 2 (CDS2, O95674); Cardiolipin synthase (CRLS1, Q9UJA2); CDP-diacylglycerol--glycerol-3-phosphate 3-phosphatidyltransferase, mitochondrial (PGS1, Q32NB8); Glycerol-3-phosphate acyltransferase 1, mitochondrial (GPAM, Q9HCL2); Glycerol-3-phosphate dehydrogenase [NAD(+)], cytoplasmic (GPD1, P21695); Phosphatidylglycerophosphatase and protein-tyrosine phosphatase 1 (PTPMT1, Q8WUK0); 1-acyl-sn-glycerol-3-phosphate acyltransferase epsilon (AGPAT5, Q9NUQ2)

Metabolites:
Arachidonyl-CoA; CDP-DG(16:1(9Z)/20:4(5Z,8Z,11Z,14Z)); CDP-DG(22:5(7Z,10Z,13Z,16Z,19Z)/22:5(4Z,7Z,10Z,13Z,16Z)); CL(16:1(9Z)/20:4(5Z,8Z,11Z,14Z)/22:5(7Z,10Z,13Z,16Z,19Z)/22:5(4Z,7Z,10Z,13Z,16Z)); Coenzyme A; Cytidine monophosphate; Cytidine triphosphate; Dihydroxyacetone phosphate; Glycerol 3-phosphate; Hydrogen Ion; LPA(16:1(9Z)/0:0); NAD; NADH; PA(16:1(9Z)/20:4(5Z,8Z,11Z,14Z)); PG(16:1(9Z)/20:4(5Z,8Z,11Z,14Z)); PGP(16:1(9Z)/20:4(5Z,8Z,11Z,14Z)); Palmitoleyl-CoA; Phosphate; Pyrophosphate; Water

References:
PMID 16678169, PMID 21173190, PMID 22409430, PMID 18238778, PMID 16460752, PMID 24549054, PMID 7772607, PMID 14702039, PMID 17974005